Fructose and mannose metabolism in Stenotrophomonas maltophilia ISMMS3
Subsystem of AGORA2 Stenotrophomonas maltophilia ISMMS3, a genome-scale metabolic model of Stenotrophomonas maltophilia ISMMS3, version 2.01. It holds 6 reactions and 5 genes.

1. Hexokinase (D-Mannose:ATP) (HEX4), EC 2.7.1.1, 2.7.1.7
   ATP + D-Mannose => ADP + H+ + D-Mannose 6-phosphate  (cytosol)
   Rhea 11031; KEGG R01326; MetaNetX MNXR95795

2. Mannose-6-Phosphate Isomerase (MAN6PI), EC 5.3.1.8
   D-Mannose 6-phosphate <=> D-Fructose 6-phosphate  (cytosol)
   Genes: Stenotrophomonas_maltophilia_ISMMS3__.RAST.CDS.552
   KEGG R01819; MetaNetX MNXR101382

3. Phosphomannomutase (PMANM), EC 5.4.2.8
   D-Mannose 1-phosphate <=> D-Mannose 6-phosphate  (cytosol)
   Genes: Stenotrophomonas_maltophilia_ISMMS3__.RAST.CDS.553 or Stenotrophomonas_maltophilia_ISMMS3__.RAST.CDS.328
   Rhea 11143; KEGG R01818; MetaNetX MNXR101729

4. Hexokinase (D-Fructose:ATP) (HEX7), EC 2.7.1.1, 2.7.1.4
   ATP + D-Fructose => ADP + D-Fructose 6-phosphate + H+  (cytosol)
   Genes: Stenotrophomonas_maltophilia_ISMMS3__.RAST.CDS.1999
   KEGG R00867; MetaNetX MNXR100614

5. Mannose-1-Phosphate Guanylyltransferase (GDP) (MAN1PT2), EC 2.7.7.22
   GDP + H+ + D-Mannose 1-phosphate => GDP-alpha-D-mannose(2-) + phosphate  (cytosol)
   Genes: Stenotrophomonas_maltophilia_ISMMS3__.RAST.CDS.552
   Rhea 12908; KEGG R00883; MetaNetX MNXR101376

6. GDP-D-Mannose Dehydratase (GMAND), EC 4.2.1.47
   GDP-alpha-D-mannose(2-) => GDP-4-dehydro-6-deoxy-alpha-D-mannose(2-) + H2O  (cytosol)
   Genes: Stenotrophomonas_maltophilia_ISMMS3__.RAST.CDS.540
   Rhea 23823; KEGG R00888; MetaNetX MNXR100377